Lactobacillus delbrueckii subsp. bulgaricus CNCM I-1519 (Tjmoutinho/Lactobacillus): Geraniol degradation
Organism: Lactobacillus delbrueckii subsp. bulgaricus
3 reactions and 1 gene.
The model file names no subsystems; reactions are grouped by the subsystem or pathway that their identifiers have in BiGG, VMH, KEGG or MetaCyc, so a group may be only a fragment of its pathway.

reaction | equation | compartment | EC | gene rule | PMID
rxn07875_c: rxn07875 | H2O + NAD + Geranial ⇌ NADH + 2 H+ + Geranic acid | cytosol | 1.2.1.-, 1.2.1.86 | 1042400_._3_._peg_._235 | -
rxn07876_c: rxn07876 | H2O + NAD + (R)-(+)-Citronellal ⇌ NADH + 2 H+ + Citronellate | cytosol | 1.2.1.- | 1042400_._3_._peg_._235 | -
rxn07885_c: rxn07885 | H2O + NAD + (S)-(-)-Citronellal ⇌ NADH + 2 H+ + Citronellate | cytosol | 1.2.1.- | 1042400_._3_._peg_._235 | -